78344.0 (lanl/friendlyNets): Methane metabolism
Organism: Bifidobacterium pullorum subsp. gallinarum
4 reactions and 3 genes.
The model file names no subsystems; reactions are grouped by the subsystem or pathway that their identifiers have in BiGG, VMH, KEGG or MetaCyc, so a group may be only a fragment of its pathway.

1. D-Fructose-1,6-bisphosphate 1-phosphohydrolase, EC 3.1.3.11
   D-fructose-1,6-bisphosphate + H2O => D-fructose-6-phosphate + Phosphate  (cytosol)
   Genes: WP_033507003.1

2. D-arabino-hex-3-ulose-6-phosphate isomerase, EC 5.3.1.27
   D-arabino-6-Phospho-hex-3-ulose <=> D-fructose-6-phosphate  (cytosol)
   Genes: WP_129236603.1

3. D-fructose-1,6-bisphosphate D-glyceraldehyde-3-phosphate-lyase (glycerone-phosphate-forming), EC 4.1.2.13
   D-fructose-1,6-bisphosphate <=> Glycerone-phosphate + Glyceraldehyde3-phosphate  (cytosol)
   Genes: WP_129236693.1

4. S-(hydroxymethyl)glutathione synthase, EC 4.4.1.22
   GSH + Formaldehyde <=> S-(Hydroxymethyl)glutathione  (cytosol)